adipate biosynthesis in an organism or community that the file does not name
Subsystem of E_rectale_ATCC33656 (cumbof/muODE), a genome-scale metabolic model of an organism or community that the file does not name. It holds 44 reactions and 3 genes.

reaction | equation | compartment | EC | gene rule | PMID
rxn00285_c0: Succinate:CoA ligase (ADP-forming) | ATP + CoA + Succinate <=> Phosphate + ADP + Succinyl-CoA | cytosol | 6.2.1.5 | - | -
rxn00598_c0: Succinyl-CoA:acetyl-CoA C-acyltransferase | CoA + 3-Oxoadipyl-CoA => Acetyl-CoA + Succinyl-CoA | cytosol | 2.3.1.16, 2.3.1.9 | NC_012781_1_636 | -
rxn01451_c0: (S)-3-Hydroxybutanoyl-CoA:NAD+ oxidoreductase | NAD + (S)-3-Hydroxybutyryl-CoA <=> H+ + NADH + Acetoacetyl-CoA | cytosol | 1.1.1.35 | NC_012781_1_637 | -
rxn01731_c0: Itaconate:CoA ligase (ADP-forming) | H+ + ATP + CoA + Itaconate <=> Phosphate + ADP + Itaconyl-CoA | cytosol | 6.2.1.5 | - | -
rxn02181_c0: 3-Hydroxypropionyl-CoA hydro-lyase | 3-Hydroxypropanoyl-CoA <=> H2O + Acrylyl-CoA | cytosol | 4.2.1.116 | NC_012781_1_876 | -
rxn02888_c0: 3-Hydroxyisopentyl-CoA hydro-lyase | 3-Hydroxyisovaleryl-CoA <=> H2O + H+ + Dimethylacryloyl-CoA | cytosol | 4.2.1.17 | NC_012781_1_876 | -
rxn02911_c0: (S)-3-Hydroxydodecanoyl-CoA hydro-lyase | (S)-3-Hydroxydodecanoyl-CoA <=> H2O + (2E)-Dodecenoyl-CoA | cytosol | 4.2.1.74 | NC_012781_1_876 | -
rxn02934_c0: (2S,3S)-3-Hydroxy-2-methylbutanoyl-CoA hydro-liase | 2-methyl-3-hydroxy-butyryl-CoA <=> H2O + Tiglyl-CoA | cytosol | 4.2.1.150 | NC_012781_1_876 | -
rxn13450_c0: Enoyl-CoA-hydratase-1 | H2O + H+ + Tiglyl-CoA <=> 3-Hydroxy-2-methyl-butyryl-CoA | cytosol | 4.2.1.17 | NC_012781_1_876 | -
rxn02949_c0: (S)-3-Hydroxyisobutyryl-CoA hydro-lyase | H2O + Methacrylyl-CoA <=> (S)-3-Hydroxyisobutyryl-CoA | cytosol | 4.2.1.150 | NC_012781_1_876 | -
rxn03239_c0: (S)-3-Hydroxyhexadecanoyl-CoA:NAD+ oxidoreductase | NAD + (S)-3-Hydroxyhexadecanoyl-CoA <=> H+ + NADH + 3-Oxopalmitoyl-CoA | cytosol | 1.1.1.35 | NC_012781_1_637 | -
rxn03240_c0: (S)-3-Hydroxyhexadecanoyl-CoA hydro-lyase | (S)-3-Hydroxyhexadecanoyl-CoA <=> H2O + (2E)-Hexadecenoyl-CoA | cytosol | 4.2.1.74 | NC_012781_1_876 | -
rxn03242_c0: (S)-3-Hydroxydodecanoyl-CoA:NAD+ oxidoreductase | NAD + (S)-3-Hydroxydodecanoyl-CoA <=> H+ + NADH + 3-Oxododecanoyl-CoA | cytosol | 1.1.1.35 | NC_012781_1_637 | -
rxn03244_c0: (S)-Hydroxydecanoyl-CoA:NAD+ oxidoreductase | NAD + (S)-Hydroxydecanoyl-CoA <=> H+ + NADH + 3-Oxodecanoyl-CoA | cytosol | 1.1.1.35 | NC_012781_1_637 | -
rxn03245_c0: (S)-Hydroxydecanoyl-CoA hydro-lyase | (S)-Hydroxydecanoyl-CoA <=> H2O + (2E)-Decenoyl-CoA | cytosol | 4.2.1.74 | NC_012781_1_876 | -
rxn03246_c0: (S)-Hydroxyoctanoyl-CoA:NAD+ oxidoreductase | NAD + (S)-Hydroxyoctanoyl-CoA <=> H+ + NADH + 3-Oxooctanoyl-CoA | cytosol | 1.1.1.35 | NC_012781_1_637 | -
rxn03247_c0: (S)-Hydroxyoctanoyl-CoA hydro-lyase | (S)-Hydroxyoctanoyl-CoA <=> H2O + (2E)-Octenoyl-CoA | cytosol | 4.2.1.74 | NC_012781_1_876 | -
rxn03249_c0: (S)-Hydroxyhexanoyl-CoA:NAD+ oxidoreductase | NAD + (S)-Hydroxyhexanoyl-CoA <=> H+ + NADH + 3-Oxohexanoyl-CoA | cytosol | 1.1.1.35 | NC_012781_1_637 | -
rxn03250_c0: (S)-Hydroxyhexanoyl-CoA hydro-lyase | (S)-Hydroxyhexanoyl-CoA <=> H2O + (2E)-Hexenoyl-CoA | cytosol | 4.2.1.74 | NC_012781_1_876 | -
rxn03287_c0: 3alpha,7alpha,24-trihydroxy-5beta-cholestanoyl-CoA:NAD+ oxidoreductase | NAD + 3alpha,7alpha,24-Trihydroxy-5beta-cholestanoyl-CoA <=> H+ + NADH + 3alpha,7alpha-Dihydroxy-5beta-24-oxocholestanoyl-CoA | cytosol | 1.1.1.35 | NC_012781_1_637 | -
rxn03289_c0: 3alpha,7alpha,12alpha,24-tetrahydroxy-5beta-cholestanoyl-CoA:NAD+ oxidoreductase | NAD + 3alpha,7alpha,12alpha,24-Tetrahydroxy-5beta-cholestanoyl-CoA <=> H+ + NADH + 3alpha,7alpha,12alpha-Trihydroxy-5beta-24-oxocholestanoyl-CoA | cytosol | 1.1.1.35 | NC_012781_1_637 | -
rxn15495_c0: 3alpha,7alpha,12alpha,24-tetrahydroxy-5beta-cholestanoyl-CoA:NAD+ oxidoreductase | NAD + (24R,25R)-3alpha,7alpha,12alpha,24-Tetrahydroxy-5beta-cholestan-26- oyl-CoA <=> H+ + NADH + 3alpha,7alpha,12alpha-Trihydroxy-5beta-24-oxocholestanoyl-CoA | cytosol | 1.1.1.35 | NC_012781_1_637 | -
rxn03860_c0: (3S)-3-Hydroxyacyl-CoA:NAD+ oxidoreductase | NAD + (Hydroxymethylphenyl)succinyl-CoA <=> H+ + NADH + Benzoylsuccinyl-CoA | cytosol | 1.1.1.35 | NC_012781_1_637 | -
rxn04274_c0: cis-2-Methyl-5-isopropylhexa-2,5-dienoyl-CoA hydro-lyase | H2O + cis-2-Methyl-5-isopropylhexa-2,5-dienoyl-CoA <=> 3-Hydroxy-2,6-dimethyl-5-methylene-heptanoyl-CoA | cytosol | 4.2.1.17 | NC_012781_1_876 | -
rxn04275_c0: trans-2-Methyl-5-isopropylhexa-2,5-dienoyl-CoA hydro-lyase | H2O + trans-2-Methyl-5-isopropylhexa-2,5-dienoyl-CoA <=> 3-Hydroxy-2,6-dimethyl-5-methylene-heptanoyl-CoA | cytosol | 4.2.1.17 | NC_012781_1_876 | -
rxn04750_c0: (S)-3-hydroxyacyl-CoA:NAD+ oxidoreductase | H+ + NADH + 3-Oxoadipyl-CoA => NAD + (3S)-3-Hydroxyadipyl-CoA | cytosol | 1.1.1.35 | NC_012781_1_637 | -
rxn04751_c0: (3S)-3-hydroxyacyl-CoA hydro-lyase | H2O + 5-Carboxy-2-pentenoyl-CoA <=> H+ + (3S)-3-Hydroxyadipyl-CoA | cytosol | 4.2.1.17 | NC_012781_1_876 | -
rxn06037_c0: (3S)-3-Hydroxyacyl-CoA:NAD+ oxidoreductase | NAD + (S)-3-Hydroxyacyl-CoA <=> H+ + NADH + 3-Oxoacyl-CoA | cytosol | 1.1.1.35 | NC_012781_1_637 | -
rxn06216_c0: (3S)-3-Hydroxyacyl-CoA hydro-lyase | (S)-3-Hydroxyacyl-CoA <=> H2O + trans-2-Enoyl-CoA | cytosol | 4.2.1.74 | NC_012781_1_876 | -
rxn06347_c0: (3R)-3-Hydroxyacyl-CoA hydro-lyase | (R)-3-Hydroxyacyl-CoA <=> H2O + cis-2,3-Dehydroacyl-CoA | cytosol | 4.2.1.17 | NC_012781_1_876 | -
rxn06777_c0: (S)-3-Hydroxytetradecanoyl-CoA:NAD+ oxidoreductase | H+ + NADH + 3-Oxotetradecanoyl-CoA => NAD + (S)-3-Hydroxytetradecanoyl-CoA | cytosol | 1.1.1.35 | NC_012781_1_637 | -
rxn03241_c0: (S)-3-Hydroxytetradecanoyl-CoA hydro-lyase | (S)-3-Hydroxytetradecanoyl-CoA <=> H2O + (2E)-Tetradecenoyl-CoA | cytosol | 4.2.1.74 | NC_012781_1_876 | -
rxn07679_c0: rxn07679 | 3-Hydroxy-OPC8-CoA <=> H2O + trans-2-Enoyl-OPC8-CoA | cytosol | 4.2.1.74 | NC_012781_1_876 | -
rxn07680_c0: rxn07680 | NAD + 3-Hydroxy-OPC8-CoA <=> H+ + NADH + 3-Oxo-OPC8-CoA | cytosol | 1.1.1.35 | NC_012781_1_637 | -
rxn07683_c0: rxn07683 | 3-Hydroxy-OPC6-CoA <=> H2O + trans-2-Enoyl-OPC6-CoA | cytosol | 4.2.1.74 | NC_012781_1_876 | -
rxn07684_c0: rxn07684 | NAD + 3-Hydroxy-OPC6-CoA <=> H+ + NADH + 3-Oxo-OPC6-CoA | cytosol | 1.1.1.35 | NC_012781_1_637 | -
rxn07687_c0: rxn07687 | 3-Hydroxy-OPC4-CoA <=> H2O + trans-2-Enoyl-OPC4-CoA | cytosol | 4.2.1.74 | NC_012781_1_876 | -
rxn07688_c0: rxn07688 | NAD + 3-Hydroxy-OPC4-CoA <=> H+ + NADH + 3-Oxo-OPC4-CoA | cytosol | 1.1.1.35 | NC_012781_1_637 | -
rxn07882_c0: 3-hydroxy-5-methylhex-4-enoyl-CoA hydro-lyase | H2O + (2E)-5-Methylhexa-2,4-dienoyl-CoA <=> 3-Hydroxy-5-methylhex-4-enoyl-CoA | cytosol | 4.2.1.17 | NC_012781_1_876 | -
rxn07883_c0: 3-hydroxy-5-methylhex-4-enoyl-CoA:NAD+ oxidoreductase | NAD + 3-Hydroxy-5-methylhex-4-enoyl-CoA <=> H+ + NADH + 5-Methyl-3-oxo-4-hexenoyl-CoA | cytosol | 1.1.1.35 | NC_012781_1_637 | -
rxn08413_c0: 3-hydroxyacyl-CoA dehydratase (3-hydroxyoctadecanoyl-CoA) | (S)-3-Hydroxyoctadecanoyl-CoA <=> H2O + (2E)-Octadecenoyl-CoA | cytosol | 4.2.1.17 | NC_012781_1_876 | -
rxn08700_c0: 3-hydroxyacyl-CoA dehydrogenase (3-oxooctadecanoyl-CoA) | NAD + (S)-3-Hydroxyoctadecanoyl-CoA => H+ + NADH + 3-Oxostearoyl-CoA | cytosol | 1.1.1.35 | NC_012781_1_637 | -
rxn11152_c0: Enoyl-CoA hydratase | H2O + H+ + Methacrylyl-CoA <=> 3-Hydroxyisobutyryl-CoA | cytosol | 4.2.1.17 | NC_012781_1_876 | -
rxn15510_c0: 3-Hydroxy-2-methylpropanoate:NAD+ oxidoreductase | NAD + (2R)-3-hydroxy-2-methylpropanoate <=> H+ + NADH + (2S)-2-methyl-3-oxopropanoate | cytosol | 1.1.1.35 | NC_012781_1_637 | -

Genes: NC_012781_1_636, NC_012781_1_637, NC_012781_1_876